One subsystem of manualGapfilling (sysbiolux/ISB705MetabolicNetworkModeling), a genome-scale metabolic model of Arabidopsis thaliana: 3 reactions and 72 genes.

- Formate + NAD+_x <=> CO2 + H+_x + NADH_x in the unknownCompartment8. formate dehydrogenase (FDH), encoded by FDH. GENE_LIST: AT5G14780
Gene Name:
Enzyme Name: formate dehydrogenase (FDH)
EC: 1.2.1.2
- H2O2 + Methanol => Formaldehyde + 2 H2O_c in the unknownCompartment3. peroxidase, putative, encoded by RCI3 or PER4 or AT1G14550 or CAT3 or CAT1 or AT1G24110 or AT1G30870 or AT1G34510 or AT1G44970 or AT1G49570 or AT1G68850 or AT1G71695 or AT2G18140 or AT2G18150 or AT2G18980 or AT2G22420 or AT2G24800 or AT2G34060 or AT2G37130 or AT2G38380 or AT2G38390 or AT2G39040 or AT2G41480 or AT2G43480 or AT3G01190 or AT3G03670 or AT3G17070 or AT3G21770 or AT3G28200 or PRXCA or PRXCB or AT3G49960 or Prx37 or AT4G08780 or AT4G11290 or AT4G16270 or AT4G17690 or PRXR1 or AT4G26010 or AT4G30170 or AT4G31760 or AT4G33420 or CAT2 or AT4G36430 or AT4G37520 or AT4G37530 or PRX52 or PA2 or AT5G06730 or AT5G14130 or AT5G15180 or AT5G17820 or AT5G19880 or AT5G19890 or RHS18 or AT5G24070 or AT5G40150 or PER64 or AT5G47000 or AT5G51890 or AT5G58390 or AT5G58400 or AT5G64100 or AT5G64110 or AT5G64120 or AT5G66390 or RHS19. GENE_LIST: AT1G05260 AT1G14540 AT1G14550 AT1G20620 AT1G20630 AT1G24110 AT1G30870 AT1G34510 AT1G44970 AT1G49570 AT1G68850 AT1G71695 AT2G18140 AT2G18150 AT2G18980 AT2G22420 AT2G24800 AT2G34060 AT2G37130 AT2G38380 AT2G38390 AT2G39040 AT2G41480 AT2G43480 AT3G01190 AT3G03670 AT3G17070 AT3G21770 AT3G28200 AT3G49110 AT3G49120 AT3G49960 AT4G08770 AT4G08780 AT4G11290 AT4G16270 AT4G17690 AT4G21960 AT4G26010 AT4G30170 AT4G31760 AT4G33420 AT4G35090 AT4G36430 AT4G37520 AT4G37530 AT5G05340 AT5G06720 AT5G06730 AT5G14130 AT5G15180 AT5G17820 AT5G19880 AT5G19890 AT5G22410 AT5G24070 AT5G40150 AT5G42180 AT5G47000
- NAD+ + S-(Hydroxymethyl)glutathione => H+_c + NADH + S-Formylglutathione in the unknownCompartment3. alcohol dehydrogenase, putative, encoded by AT1G22430 or AT1G22440 or AT5G42250 or HOT5. GENE_LIST: AT1G22430 AT1G22440 AT5G42250 AT5G43940
Gene Name:
Enzyme Name: alcohol dehydrogenase, putative
EC: 1.1.1.284

Subsystem: Methane metabolism